Glyoxylate Metabolism in Zymomonas mobilis subsp. mobilis ZM4 = ATCC 31821
Subsystem of Zm_model_april_27_anaerobic_GF_2026 (nnguyen3/Zmobilis-OptKnock), a genome-scale metabolic model of Zymomonas mobilis subsp. mobilis ZM4 = ATCC 31821. It holds 5 reactions and 7 genes.

reaction | equation | compartment | EC | gene rule | PMID
GLYCK: Glycerate kinase | ATP + (R)-Glycerate => H+ + 3-Phospho-D-glycerate + ADP | cytosol | 2.7.1.31 | ZMO1_ZMO0059 | -
DHGLYH: Dehydroglycine Hydratase | H+ + Dehydroglycine + H2O => Glyoxylate + Ammonium | cytosol | - | - | -
GLXCL: Glyoxalate carboligase | H+ + 2 Glyoxylate => 2-Hydroxy-3-oxopropanoate + CO2 | cytosol | 4.1.1.47 | ZMO1_ZMO0687 or ZMO1_ZMO1139 | -
GLYCLTDx: Glycolate dehydrogenase (NAD) | H+ + Glyoxylate + NADH => Glycolate + NAD+ | cytosol | 1.1.1.26, 1.1.1.29, 1.1.1.79 | ZMO1_ZMO0157 or ZMO1_ZMO1237 or ZMO1_ZMO1685 or ZMO1_ZMO1883 or ZMO1_ZMO1685 or ZMO1_ZMO1883 | -
GLYCLTDy: Glycolate dehydrogenase (NADP) | H+ + Glyoxylate + NADPH => Glycolate + NADP+ | cytosol | 1.1.1.79 | ZMO1_ZMO1685 or ZMO1_ZMO1883 or ZMO1_ZMO0157 or ZMO1_ZMO1237 or ZMO1_ZMO1685 or ZMO1_ZMO1883 | -

Genes: ZMO1_ZMO0687, ZMO1_ZMO1139, ZMO1_ZMO0157, ZMO1_ZMO1237, ZMO1_ZMO1685, ZMO1_ZMO1883, ZMO1_ZMO0059